Organism: Bos taurus
Category: Metabolic

## Summary
A triglyceride (TG, triacylglycerol, TAG, or triacylglyceride) is an ester derived from glycerol and three fatty acids. Triglycerides are the main constituents of body fat in humans and other animals, as well as vegetable fat. They are also present in the blood to enable the bidirectional transference of adipose fat and blood glucose from the liver, and are a major component of human skin oils (Wikipedia). De novo biosynthesis of triglycerides is also known as the phosphatidic acid pathway, and it is mainly associated with the liver and adipose tissue. All membrane-localized enzymes are coloured dark green in the image. First, dihydroxyacetone phosphate (or glycerone phosphate) from glycolysis is used by the cytosolic enzyme glycerol-3-phosphate dehydrogenase [NAD(+)] to synthesize sn-glycerol 3-phosphate. Second, the mitochondrial outer membrane enzyme glycerol-3-phosphate acyltransferase esterifies an acyl-group to the sn-1 position of sn-glycerol 3-phosphate to form 1-acyl-sn-glycerol 3-phosphate (lysophosphatidic acid or LPA). The next three steps are localized to the endoplasmic reticulum membrane. The enzyme 1-acyl-sn-glycerol-3-phosphate acyltransferase converts LPA into phosphatidic acid (1,2-diacyl-sn-glycerol 3-phosphate) by esterifying an acyl-group to the sn-2 position of the glycerol backbone. Next, magnesium-dependent phosphatidate phosphatase catalyzes the conversion of phosphatidic acid into diacylglycerol. Last, the enzyme diacylglycerol O-acyltransferase synthesizes triacylglycerol from diacylglycerol and a fatty acyl-CoA.

## Proteins
Glycerol-3-phosphate dehydrogenase [NAD(+)], cytoplasmic (GPD1, Q5EA88); Dihydroxyacetone phosphate acyltransferase (GNPAT, A4IF87); Lipin 1 (LPIN1, E1BPE8); Diacylglycerol O-acyltransferase 1 (DGAT1, Q8MK44); 1-acyl-sn-glycerol-3-phosphate acyltransferase alpha (AGPAT1, Q95JH2)

## Metabolites
Coenzyme A; DG(20:5(5Z,8Z,11Z,14Z,17Z)/22:5(4Z,7Z,10Z,13Z,16Z)/0:0); Dihydroxyacetone phosphate; Eicosapentaenoyl-CoA; Glycerol 3-phosphate; Hydrogen Ion; LPA(20:5(5Z,8Z,11Z,14Z,17Z)/0:0); NAD; NADH; Osbondoyl-CoA; PA(20:5(5Z,8Z,11Z,14Z,17Z)/22:5(4Z,7Z,10Z,13Z,16Z)); Phosphate; TG(20:5(5Z,8Z,11Z,14Z,17Z)/22:5(4Z,7Z,10Z,13Z,16Z)/24:0); Tetracosanoyl-CoA; Water

## Steps
1. NADH + Dihydroxyacetone phosphate + Hydrogen Ion => NAD + Glycerol 3-phosphate; catalysed by Glycerol-3-phosphate dehydrogenase [NAD(+)], cytoplasmic (GPD1)
2. Eicosapentaenoyl-CoA + Glycerol 3-phosphate => Coenzyme A + LPA(20:5(5Z,8Z,11Z,14Z,17Z)/0:0); catalysed by Dihydroxyacetone phosphate acyltransferase (GNPAT)
3. Transport: LPA(20:5(5Z,8Z,11Z,14Z,17Z)/0:0) [Mitochondrial Outer Membrane] => LPA(20:5(5Z,8Z,11Z,14Z,17Z)/0:0) [Endoplasmic Reticulum Membrane]
4. Osbondoyl-CoA + LPA(20:5(5Z,8Z,11Z,14Z,17Z)/0:0) => Coenzyme A + PA(20:5(5Z,8Z,11Z,14Z,17Z)/22:5(4Z,7Z,10Z,13Z,16Z)); catalysed by 1-acyl-sn-glycerol-3-phosphate acyltransferase alpha (AGPAT1)
5. PA(20:5(5Z,8Z,11Z,14Z,17Z)/22:5(4Z,7Z,10Z,13Z,16Z)) + Water => DG(20:5(5Z,8Z,11Z,14Z,17Z)/22:5(4Z,7Z,10Z,13Z,16Z)/0:0) + Phosphate; catalysed by Lipin 1 (LPIN1)
6. Tetracosanoyl-CoA + DG(20:5(5Z,8Z,11Z,14Z,17Z)/22:5(4Z,7Z,10Z,13Z,16Z)/0:0) => Coenzyme A + TG(20:5(5Z,8Z,11Z,14Z,17Z)/22:5(4Z,7Z,10Z,13Z,16Z)/24:0); catalysed by Diacylglycerol O-acyltransferase 1 (DGAT1)

## Linked pathways
Glycolysis via Dihydroxyacetone phosphate

Pathway: De Novo Triacylglycerol Biosynthesis TG(20:5(5Z,8Z,11Z,14Z,17Z)/22:5(4Z,7Z,10Z,13Z,16Z)/24:0) (SMP0076974, PW077990)